AGORA2 Bacillus cereus Rock1 15: Urea cycle
Organism: Bacillus cereus Rock1 15
10 reactions and 21 genes.

1. N-acetylglutamate synthase, EC 2.3.1.1
   Acetyl-CoA + L-glutamate → N-acetyl-L-glutamate(2-) + CoA + H+  (cytosol)
   Genes: 526982.3.5313_19_1.peg or 526982.3.5313_19_1.peg
   MetaNetX MNXR30582

2. Acetylornithine deacetylase, reversible, EC 3.5.1.14, 3.5.1.16
   N(2)-acetyl-L-ornithine + H2O ⇌ Acetate + Ornithine  (cytosol)
   Genes: 526982.3.5311_8.peg or 526982.3.768_14.peg
   MetaNetX MNXR30607

3. Glycine Amidinotransferase, Cytosolic, EC 2.1.4.1
   L-arginine + Glycine ⇌ guanidinoacetic acid + Ornithine  (cytosol)
   Genes: BCERE0018_RS03120 or WP_000667670.1 or BCERE0018_RS15615
   MetaNetX MNXR100312

4. ornithine carbamoyltransferase, EC 2.1.3.3
   Carbamoyl phosphate + Ornithine ⇌ L-citrulline + H+ + phosphate  (cytosol)
   Genes: 526982.3.5310_21.peg or 526982.3.823_21.peg
   MetaNetX MNXR51003

5. L Citrulline N5 carbamoyldihydrolase
   L-citrulline + H2O + 2 H+ → CO2 + Ammonium + Ornithine  (cytosol)
   Genes: BCERE0018_RS10940 or BCERE0018_RS04655 or WP_000337597.1 or WP_000285236.1

6. Ornithine Decarboxylase, EC 4.1.1.17
   H+ + Ornithine → CO2 + Putrescine  (cytosol)
   Genes: BCERE0018_RS06600 or WP_000280642.1
   Rhea 22967; KEGG R00670; MetaNetX MNXR102209

7. Spermidine Synthase, EC 2.5.1.16
   S-Adenosylmethioninamine + Putrescine → 5-Methylthioadenosine + H+ + Spermidine  (cytosol)
   Genes: BCERE0018_RS25250 or WP_000424696.1 or BCERE0018_RS25920 or WP_001123968.1
   KEGG R01920; MetaNetX MNXR95860

8. N-acetyl-g-glutamyl-phosphate reductase, EC 1.2.1.38
   2-acetamido-5-oxopentanoate + NADP+ + phosphate ⇌ N-acetyl-L-gamma-glutamyl phosphate(3-) + H+ + NADPH  (cytosol)
   Genes: 526982.3.5312_5.peg
   MetaNetX MNXR571

9. Arginase, EC 3.5.3.1
   L-arginine + H2O → Ornithine + Urea  (cytosol)
   Genes: BCERE0018_RS00780 or WP_000711563.1
   Rhea 20572; KEGG R00551; MetaNetX MNXR95945

10. L-Glutamate 5-Semialdehyde Dehydratase (Spontaneous)
   L-Glutamate 5-semialdehyde → 1-Pyrroline-5-carboxylate + H2O + H+  (cytosol)
   Rhea 28237; KEGG R03314; MetaNetX MNXR99897

Genes: 526982.3.5313_19_1.peg, 526982.3.5311_8.peg, 526982.3.768_14.peg, 526982.3.5312_5.peg, BCERE0018_RS00780, WP_000711563.1, BCERE0018_RS10940, BCERE0018_RS04655, WP_000337597.1, WP_000285236.1, BCERE0018_RS03120, WP_000667670.1, BCERE0018_RS15615, 526982.3.5310_21.peg, 526982.3.823_21.peg, BCERE0018_RS06600, WP_000280642.1, BCERE0018_RS25250, WP_000424696.1, BCERE0018_RS25920, WP_001123968.1